L-lysine fermentation to acetate and butanoate in Nostoc punctiforme
Subsystem of Nostoc-punctiforme (paromita98/RECONSTRUCTION-OF-GENOME-SCALE-METABOLIC-MODEL), a genome-scale metabolic model of Nostoc punctiforme. It holds 5 reactions and 2 genes.

- Phosphate + Acetyl-CoA <=> CoA + Acetylphosphate in the cytosol. acetyl-CoA:phosphate acetyltransferase (EC 2.3.1.8), no gene assigned.
- ATP + Acetate <=> ADP + Acetylphosphate in the cytosol. ATP:acetate phosphotransferase (EC 2.7.2.1), encoded by NC_010628_1_6039825_6041033.
- 2 Acetyl-CoA <=> CoA + Acetoacetyl-CoA in the cytosol. Acetyl-CoA:acetyl-CoA C-acetyltransferase (EC 2.3.1.16, 2.3.1.9), no gene assigned.
- 2 NADH + Crotonyl-CoA + 2 Oxidizedferredoxin => 2 NAD + Butyryl-CoA + 2 Reducedferredoxin in the cytosol. Butyryl-CoA dehydrogenase (Etf complex) (EC 1.3.1.109), encoded by NC_010628_1_4312055_4310946.
- Acetyl-CoA + Butyryl-CoA <=> CoA + 3-Oxohexanoyl-CoA in the cytosol. butanoyl-CoA:acetyl-CoA C-butanoyltransferase (EC 2.3.1.16), no gene assigned.